One subsystem of Path2Models BMID000000142662, a genome-scale metabolic model of Corynebacterium pseudotuberculosis (strain I19): 6 reactions and 6 genes.
The model assigns no subsystems; reactions are grouped by the KEGG pathway of their KEGG reaction, so a group may be only a fragment of its pathway. Arrows are two-way because the pipeline did not curate directions.

1. UDP-N-acetylmuramoyl-L-alanine:D-glutamate ligase(ADP-forming), EC 6.3.2.9
   H(+) + ADP + phosphate + UDP-N-acetylmuramoyl-L-alanyl-D-glutamate(4-) ⇌ UDP-N-acetylmuramoyl-L-alaninate(3-) + ATP + D-glutamate  (intracellular)
   Genes: CpI19_1398

2. glutamate racemase, EC 5.1.1.3
   L-glutamate ⇌ D-glutamate  (intracellular)
   Genes: CpI19_1667

3. UDP-N-acetylmuramate:L-alanine ligase (ADP-forming), EC 6.3.2.8
   H(+) + UDP-N-acetylmuramoyl-L-alaninate(3-) + ADP + phosphate ⇌ ATP + L-alanine zwitterion + UDP-N-acetyl-alpha-D-muramate  (intracellular)
   Genes: CpI19_1395

4. L-Glutamine amidohydrolase, EC 1.4.1.13, 1.4.7.1, 3.5.1.2, 3.5.1.38, 4.3.3.6, 6.3.5.4, 6.3.5.5
   H2O + L-glutamine zwitterion ⇌ NH4(+) + L-glutamate  (intracellular)
   Genes: CpI19_1450 or CpI19_1489

5. L-Glutamate:NADP+ oxidoreductase (deaminating), EC 1.4.1.13, 1.4.1.2, 1.4.1.3, 1.4.1.4
   H2O + NADP(+) + L-glutamate ⇌ H(+) + NH4(+) + 2-oxoglutarate + NADPH  (intracellular)
   Genes: CpI19_1344

6. L-glutamate:NAD+ oxidoreductase (deaminating), EC 1.4.1.2, 1.4.1.3, 1.4.1.4
   H2O + NAD(+) + L-glutamate ⇌ H(+) + NADH(2-) + NH4(+) + 2-oxoglutarate  (intracellular)
   Genes: CpI19_1344

Subsystem: D-Glutamine and D-glutamate metabolism